Inorganic Ion Transport and Metabolism in Pseudomonas aeruginosa PAO1
Subsystem of KBase model GCF_000006765.1, a genome-scale metabolic model of Pseudomonas aeruginosa PAO1. It holds 14 reactions and 22 genes.
The model file names no subsystems; reactions are grouped by the subsystem or pathway that their identifiers have in BiGG, VMH, KEGG or MetaCyc, so a group may be only a fragment of its pathway.

- H+ [extracellular space] + Nitrite [extracellular space] <-> H+ [cytosol] + Nitrite [cytosol]. nitrite transport in via proton symport, reversible, encoded by nasA.
- H2O [cytosol] + ATP [cytosol] + Cd2+ [cytosol] -> ADP [cytosol] + Phosphate [cytosol] + H+ [cytosol] + Cd2+ [extracellular space]. Cadmium-translocating P-type ATPase (EC 3.6.3.3, 3.6.3.46, 3.A.3.-.-), encoded by PA3690 and PA3920.
- O2 + FMNH2 + Sulfoacetate -> H2O + Glyoxalate + FMN + H+ + Sulfite in the cytosol. FMNH2-dependent monooxygenase (sulfoacetate), encoded by PA2598 and PA3444 and PA2600 and msuD.
- H2O [cytosol] + ATP [cytosol] + Fe2+ [extracellular space] -> ADP [cytosol] + Phosphate [cytosol] + H+ [cytosol] + Fe2+ [cytosol]. iron (II) transport via ABC system, encoded by PA4358.
- H2O [cytosol] + ATP [cytosol] + Phosphate [extracellular space] <-> ADP [cytosol] + 2 Phosphate [cytosol] + H+ [cytosol]. phosphate-transporting ATPase (EC 3.6.3.27, 3.A.1.7.-, 7.3.2.1), encoded by pstC and pstS and pstA and pstB.
- H2O [cytosol] + ATP [cytosol] + Zn2+ [extracellular space] -> ADP [cytosol] + Phosphate [cytosol] + Zn2+ [cytosol] + H+ [cytosol]. zinc transport via ABC system (EC 3.A.1.15.-, 7.2.2.s), encoded by znuB and PA5498 and znuC.
- H2O [cytosol] + ATP [cytosol] + K+ [extracellular space] -> ADP [cytosol] + Phosphate [cytosol] + H+ [cytosol] + K+ [cytosol]. K(+)-importing ATPase (EC 3.6.3.10, 3.6.3.12, 7.2.2.d), encoded by kdpB or kdpA or kdpC.
- O2 + Taurine + FMNH2 -> H2O + FMN + H+ + Sulfite + Aminoacetaldehyde in the cytosol. FMN-dependent monooxygenase (taurine) (EC 1.14.14.5), encoded by PA2598 and PA3444 and PA2600 and msuD.
- H2O [cytosol] + ATP [cytosol] + Sulfate [extracellular space] -> ADP [cytosol] + Phosphate [cytosol] + Sulfate [cytosol] + H+ [cytosol]. sulfate-transporting ATPase (EC 3.6.3.25), encoded by sbp and cysT and cysA and cysW.
- H2O [cytosol] + ATP [cytosol] + fe3 [extracellular space] -> ADP [cytosol] + Phosphate [cytosol] + H+ [cytosol] + fe3 [cytosol]. ATP phosphohydrolase (ferric-ion-transporting) (EC 3.6.3.30, 7.2.2.e), no gene assigned.
- H2O [cytosol] + ATP [cytosol] + Hg2+ [cytosol] -> ADP [cytosol] + Phosphate [cytosol] + H+ [cytosol] + Hg2+ [extracellular space]. Mercury (Hg+2) ABC transporter, encoded by PA3690 and PA3920.
- O2 + FMNH2 + ethanesulfonate -> H2O + FMN + H+ + Acetaldehyde + Sulfite in the cytosol. FMNH2-dependent monooxygenase (ethanesulfonate), encoded by PA2598 and PA3444 and PA2600 and msuD.
- H2O [cytosol] + ATP [cytosol] + H2S2O3 [extracellular space] -> ADP [cytosol] + Phosphate [cytosol] + H+ [cytosol] + H2S2O3 [cytosol]. thiosulfate transport via ABC system (EC 3.6.3.25, 7.3.2.d), encoded by sbp or cysA.
- O2 + FMNH2 + Isethionate -> H2O + FMN + H+ + Sulfite + Glycolaldehyde in the cytosol. FMNH2-dependent monooxygenase (EC 1.14.14.5), encoded by PA2598 and PA3444 and PA2600 and msuD.

Genes: nasA, PA3690, PA3920, PA2598, PA3444, PA2600, msuD, PA4358, pstC, pstS, pstA, pstB, znuB, PA5498, znuC, kdpB, kdpA, kdpC, sbp, cysT, cysA, cysW